One subsystem of Path2Models BMID000000142667, a genome-scale metabolic model of Belliella baltica (strain DSM 15883 / CIP 108006 / LMG 21964 / BA134): 40 reactions and 31 genes.
The model assigns no subsystems; reactions are grouped by the KEGG pathway of their KEGG reaction, so a group may be only a fragment of its pathway. Arrows are two-way because the pipeline did not curate directions.

- H(+) + L-glutamine zwitterion + ADP + phosphate <=> NH4(+) + ATP + L-glutamate in the intracellular. L-Glutamate:ammonia ligase (ADP-forming) (EC 6.3.1.2), encoded by Belba_2256 or Belba_0081. KEGG R00253.
- H2O + NAD(+) + L-glutamate <=> H(+) + NADH(2-) + NH4(+) + 2-oxoglutarate in the intracellular. L-glutamate:NAD+ oxidoreductase (deaminating) (EC 1.4.1.2, 1.4.1.3, 1.4.1.4), encoded by Belba_1248 or Belba_2442 or Belba_1111 or Belba_1112 or Belba_3871. KEGG R00243.
- H2O + NADP(+) + L-glutamate <=> H(+) + NH4(+) + 2-oxoglutarate + NADPH in the intracellular. L-Glutamate:NADP+ oxidoreductase (deaminating) (EC 1.4.1.13, 1.4.1.2, 1.4.1.3, 1.4.1.4), encoded by Belba_1248 or Belba_2442 or Belba_1111 or Belba_1112 or Belba_3871. KEGG R00248.
- 2-oxoglutarate + N(2)-acetyl-L-ornithine zwitterion <=> 2-acetamido-5-oxopentanoate + L-glutamate in the intracellular. N2-Acetyl-L-ornithine:2-oxoglutarate aminotransferase (EC 2.6.1.11), encoded by Belba_1373. KEGG R02283.
- H(+) + N-acetyl-L-gamma-glutamyl phosphate(3-) + NADPH <=> 2-acetamido-5-oxopentanoate + NADP(+) + phosphate in the intracellular. N-acetyl-L-glutamate-5-semialdehyde:NADP+ 5-oxidoreductase (phosphrylating) (EC 1.2.1.38), encoded by Belba_1372 or Belba_2672. KEGG R03443.
- 2 H2O + (S)-1-pyrroline-5-carboxylate + NADP(+) <=> H(+) + NADPH + L-glutamate in the intracellular. (S)-1-pyrroline-5-carboxylate:NADP+ oxidoreductase (EC 1.5.1.12), encoded by Belba_0365. KEGG R00708.
- H2O + L-glutamine zwitterion <=> NH4(+) + L-glutamate in the intracellular. L-Glutamine amidohydrolase (EC 1.4.1.13, 1.4.7.1, 3.5.1.2, 3.5.1.38, 4.3.3.6, 6.3.5.4, 6.3.5.5), encoded by Belba_0081 or Belba_2256. KEGG R00256.
- 2 H2O + (S)-1-pyrroline-5-carboxylate + NAD(+) <=> H(+) + NADH(2-) + L-glutamate in the intracellular. (S)-1-pyrroline-5-carboxylate:NAD+ oxidoreductase (EC 1.5.1.-, 1.5.1.12), encoded by Belba_0365. KEGG R00707.
- H(+) + CoA + N-acetyl-L-glutamate(2-) <=> acetyl-CoA(4-) + L-glutamate in the intracellular. acetyl-CoA:L-glutamate N-acetyltransferase (EC 2.1.4.1, 2.3.1.1), encoded by Belba_1371. KEGG R00259.
- L-ornithinium(1+) + N-acetyl-L-glutamate(2-) <=> N(2)-acetyl-L-ornithine zwitterion + L-glutamate in the intracellular. N2-Acetyl-L-ornithine:L-glutamate N-acetyltransferase (EC 2.3.1.35), encoded by Belba_1371 or Belba_2668. KEGG R02282.
- H2O + N(2)-acetyl-L-ornithine zwitterion <=> L-ornithinium(1+) + acetate in the intracellular. N2-Acetyl-L-ornithine amidohydrolase (EC 3.5.1.14, 3.5.1.16), encoded by Belba_2668 or Belba_1371. KEGG R00669.
- H2O + L-argininium(1+) <=> L-ornithinium(1+) + urea in the intracellular. L-Arginine amidinohydrolase (EC 3.5.3.1), encoded by Belba_2233. KEGG R00551.
- L-ornithinium(1+) + 2-oxoglutarate <=> L-glutamic 5-semialdehyde zwitterion + L-glutamate in the intracellular. L-Ornithine:2-oxo-acid aminotransferase (EC 2.6.1.13), encoded by Belba_0220. KEGG R00667.
- H2O + L-glutamic 5-semialdehyde zwitterion + NAD(+) <=> 2 H(+) + NADH(2-) + L-glutamate in the intracellular. L-Glutamate 5-semialdehyde:NAD+ oxidoreductase (EC 1.5.1.12), encoded by Belba_0365. KEGG R00245.
- 2-oxoglutarate + 4-hydroxy-L-glutamate(1-) <=> L-glutamate + D-4-hydroxy-2-oxoglutarate in the intracellular. L-erythro-4-hydroxyglutamate:2-oxoglutarate aminotransferase (EC 2.6.1.1, 2.6.1.23), encoded by Belba_3871. KEGG R05052.
- pyruvate + glyoxylate <=> D-4-hydroxy-2-oxoglutarate in the intracellular. D-4-Hydroxy-2-oxoglutarate glyoxylate-lyase (EC 4.1.1.3, 4.1.2.14, 4.1.3.16), encoded by Belba_3083. KEGG R00471.
- 4-hydroxy-L-glutamate(1-) + oxaloacetate <=> D-4-hydroxy-2-oxoglutarate + D-aspartate(1-) in the intracellular. D-Aspartate:2-oxoglutarate aminotransferase (EC 2.6.1.21), encoded by Belba_3871. KEGG R05053.
- ATP + L-glutamate <=> L-gamma-glutamyl phosphate(2-) + ADP in the intracellular. ATP:L-glutamate 5-phosphotransferase (EC 2.7.2.11), encoded by Belba_3434. KEGG R00239.
- H(+) + L-gamma-glutamyl phosphate(2-) + NADPH <=> L-glutamic 5-semialdehyde zwitterion + NADP(+) + phosphate in the intracellular. L-glutamate-5-semialdehyde:NADP+ 5-oxidoreductase (phosphorylating) (EC 1.2.1.41), encoded by Belba_3435. KEGG R03313.
- 2 H(+) + (S)-1-pyrroline-5-carboxylate + NADPH <=> L-proline + NADP(+) in the intracellular. L-Proline:NADP+ 5-oxidoreductase (EC 1.5.1.2), encoded by Belba_3503 or Belba_2274. KEGG R01251.
- H(+) + H(+) + NADPH + 1-pyrroline-3-hydroxy-5-carboxylate <=> NADP(+) + trans-4-hydroxy-L-proline zwitterion in the intracellular. trans-4-Hydroxy-L-proline:NADP+ 5-oxidoreductase (EC 1.5.1.12, 1.5.1.2), encoded by Belba_3503. KEGG R03293.
- H(+) + H(+) + NADH(2-) + 1-pyrroline-3-hydroxy-5-carboxylate <=> NAD(+) + trans-4-hydroxy-L-proline zwitterion in the intracellular. trans-4-Hydroxy-L-proline:NAD+ 5-oxidoreductase (EC 1.5.1.12, 1.5.1.2), encoded by Belba_3503. KEGG R03291.
- cis-4-hydroxy-D-proline zwitterion <=> trans-4-hydroxy-L-proline zwitterion in the intracellular. trans-4-Hydroxy-L-proline 2-epimerase (EC 5.1.1.8), encoded by Belba_0715. KEGG R03296.
- H(+) + FADH2 + 1-pyrroline-3-hydroxy-5-carboxylate <=> trans-4-hydroxy-L-proline zwitterion + FAD in the intracellular. trans-4-Hydroxy-L-proline:(acceptor) oxidoreductase (EC 1.5.-.-, 1.5.1.12, 1.5.99.8), encoded by Belba_3503. KEGG R03295.
- H(+) + H(+) + NADH(2-) + (S)-1-pyrroline-5-carboxylate <=> L-proline + NAD(+) in the intracellular. L-Proline:NAD+ 5-oxidoreductase (EC 1.5.1.2, 1.5.99.8), encoded by Belba_3503 or Belba_2274. KEGG R01248.
- 2 H2O + NAD(+) + 1-pyrroline-3-hydroxy-5-carboxylate <=> H(+) + NADH(2-) + 4-hydroxy-L-glutamate(1-) in the intracellular. L-1-Pyrroline-3-hydroxy-5-carboxylate:NAD+ oxidoreductase (EC 1.5.1.-, 1.5.1.12), encoded by Belba_0365. KEGG R04444.
- 2 H2O + NADP(+) + 1-pyrroline-3-hydroxy-5-carboxylate <=> H(+) + 4-hydroxy-L-glutamate(1-) + NADPH in the intracellular. L-1-Pyrroline-3-hydroxy-5-carboxylate:NADP+ oxidoreductase (EC 1.5.1.12), encoded by Belba_0365. KEGG R04445.
- H2O + L-4-hydroxyglutamate semialdehyde + NAD(+) <=> 2 H(+) + NADH(2-) + 4-hydroxy-L-glutamate(1-) in the intracellular. L-erythro-4-Hydroxyglutamate:NAD+ oxidoreductase (EC 1.5.1.12, 1.5.99.8), encoded by Belba_0365 or Belba_2274. KEGG R05051.
- H(+) + AH2 + (S)-1-pyrroline-5-carboxylate <=> L-proline + an oxidized electron acceptor in the intracellular. L-proline:(acceptor) oxidoreductase (EC 1.5.99.8), encoded by Belba_2274 or Belba_3503. KEGG R01253.
- H2O + a peptide <=> L-proline + a peptide in the intracellular. R00135 (EC 3.4.11.5), encoded by Belba_0369. KEGG R00135.
- 4 H2O + 2 L-citrulline zwitterion + 2 nitric oxide + 3 NADP(+) <=> H(+) + 4 dioxygen + 3 NADPH + 2 L-argininium(1+) in the intracellular. L-Arginine,NADPH:oxygen oxidoreductase (nitric-oxide-forming) (EC 1.14.13.165, 1.14.13.39), encoded by Belba_2272. KEGG R00557.
- L-argininium(1+) + fumarate(2-) <=> (N(omega)-L-arginino)succinate(1-) in the intracellular. 2-(Nomega-L-arginino)succinate arginine-lyase (fumarate-forming) (EC 4.3.2.1), encoded by Belba_2667. KEGG R01086.
- H(+) + diphosphate(3-) + AMP + (N(omega)-L-arginino)succinate(1-) <=> L-citrulline zwitterion + ATP + L-aspartate(1-) in the intracellular. L-Citrulline:L-aspartate ligase (AMP-forming) (EC 6.3.4.5), encoded by Belba_2673. KEGG R01954.
- H2O + L-argininium(1+) <=> NH4(+) + L-citrulline zwitterion in the intracellular. L-Arginine iminohydrolase (EC 3.5.3.15, 3.5.3.6), encoded by Belba_2272. KEGG R00552.
- H2O + N-acetyl-L-citrullinate <=> L-citrulline zwitterion + acetate in the intracellular. N-acetyl-L-citrulline amidohydrolase (EC 3.5.1.16, 3.5.1.-), encoded by Belba_2668. KEGG R09107.
- H(+) + L-argininium(1+) <=> CO(2) + agmatinium(2+) in the intracellular. L-arginine carboxy-lyase (agmatine-forming) (EC 4.1.1.19), encoded by Belba_2235. KEGG R00566.
- H2O + agmatinium(2+) <=> urea + putrescine in the intracellular. Agmatine amidinohydrolase (EC 3.5.3.11), encoded by Belba_2563. KEGG R01157.
- ATP + N-acetyl-L-glutamate(2-) <=> N-acetyl-L-gamma-glutamyl phosphate(3-) + ADP in the intracellular. ATP:N-acetyl-L-glutamate 5-phosphotransferase (EC 2.7.2.8), encoded by Belba_1374 or Belba_2669. KEGG R02649.
- creatinine + H2O <=> creatine zwitterion in the intracellular. Creatinine amidohydrolase (EC 3.5.2.10), encoded by Belba_3252. KEGG R01884.
- H(+) + N(2)-(3-carboxylatopropionyl)-L-citrullinate + phosphate <=> N(2)-succinyl-L-ornithinate(1-) + carbamoyl phosphate(2-) in the intracellular. carbamoyl-phosphate:N2-succinyl-L-ornithine carbamoyltransferase (EC 2.1.3.11), encoded by Belba_2670. KEGG R08937.

Genes: Belba_2673, Belba_2667, Belba_1248, Belba_2442, Belba_1111, Belba_1112, Belba_3871, Belba_2256, Belba_0081, Belba_0365, Belba_2233, Belba_1371, Belba_1374, Belba_2669, Belba_1372, Belba_2672, Belba_1373, Belba_2668, Belba_0220, Belba_3503, Belba_2274, Belba_0369, Belba_3083, Belba_2235, Belba_2563, Belba_3434, Belba_3435, Belba_2272, Belba_3252, Belba_0715, Belba_2670

Subsystem: Arginine and proline metabolism